Lipopolysaccharide biosynthesis in Clostridium botulinum A2 str. Kyoto
Subsystem of 536232.3 (emmamglass/PATHGENN), a genome-scale metabolic model of Clostridium botulinum A2 str. Kyoto. It holds 4 reactions and 5 genes.
The model file names no subsystems; reactions are grouped by the subsystem or pathway that their identifiers have in BiGG, VMH, KEGG or MetaCyc, so a group may be only a fragment of its pathway.
Identifiers like aio:EXH44_01685 are KEGG genes, often of other species, which seem to stand in for this genome's matching genes.

reaction | equation | compartment | EC | gene rule | PMID
rxn21639_c: Atp:(Kdo)-Lipid Iva 3-Deoxy-Alpha-D-Manno-Oct-2-Ulopyranose 4-Phosphotransferase | KDO-lipid IV(A) + ATP ⇌ 4-O-Phospho-alpha-Kdo-(2->6)-lipid IVA + ADP + H+ | cytosol | 2.7.1.166 | aio:EXH44_01685 | -
rxn31098_c: LpxC deacetylase | UDP-3-O-(beta-hydroxymyristoyl)-N-acetylglucosamine + H2O ⇌ UDP-3-O-(beta-hydroxymyristoyl)-D-glucosamine + Acetate | cytosol | 3.5.1.108 | bhd:BHYOB78_09730 or bpo:BP951000_0642 | -
rxn06723_c: (3R)-3-Hydroxymyristoyl-[Acyl-Carrier Protein]:Udp-3-O-[(3R)-3-Hydroxymyristoyl]-Alpha-D-Glucosamine N-Acetyltransferase | UDP-2,3-bis(3-hydroxytetradecanoyl)glucosamine + ACP ⇌ UDP-3-O-(beta-hydroxymyristoyl)-D-glucosamine + HMA | cytosol | 2.3.1.191 | ded:DHBDCA_p2683 | -
rxn06848_c: Endotoxin Synthesis (myristoyl transferase) | kdo2-lipid a + ACP ⇌ Lauroyl-KDO2-lipid IV(A) + Myristoyl-ACP | cytosol | 2.3.1.- | btrh:F543_17070 | -